AGORA2 Campylobacter jejuni str NCCP No 15742: Fatty acid biosynthesis
Organism: Campylobacter jejuni str NCCP No 15742
3 reactions and 1 gene.

1. 3-Hydroxy-OPC4-CoA :NAD+ Oxidoreductase (HOPC4OR)
   3-Hydroxy-OPC4-CoA + NAD+ ⇌ 3-Oxo-OPC4-CoA + H+ + NADH  (cytosol)
   Genes: WP_020247086.1

2. 3-Hydroxy-OPC6-CoA:NAD+ Oxidoreductase (HOPC6OR)
   3-Hydroxy-OPC6-CoA + NAD+ ⇌ 3-Oxo-OPC6-CoA + H+ + NADH  (cytosol)
   Genes: WP_020247086.1

3. 3-Hydroxy-OPC8-CoA:NAD+ Oxidoreductase (HOPC8OR)
   3-Hydroxy-OPC8-CoA + NAD+ ⇌ 3-Oxo-OPC8-CoA + H+ + NADH  (cytosol)
   Genes: WP_020247086.1